One subsystem of SRR9205770.asm1 (Gibbons-Lab/2021_microbiome_course_data), a genome-scale metabolic model of an organism or community that the file does not name: 7 reactions and 3 genes.
The model file names no subsystems; reactions are grouped by the subsystem or pathway that their identifiers have in BiGG, VMH, KEGG or MetaCyc, so a group may be only a fragment of its pathway.

reaction | equation | compartment | EC | gene rule | PMID
Cadaverine aminotranferase | 1,5-Diaminopentane + 2-Oxoglutarate → L-Glutamate + H2O + H+ + Piperideine | cytosol | - | - | -
5-aminopentanoate:2-oxoglutarate aminotransferase | 5-Aminopentanoate + 2-Oxoglutarate ⇌ L-Glutamate + 5-Oxopentanoate | cytosol | 2.6.1.48 | k141_50_158 | -
Glutarate-semialdehyde:NAD+ oxidoreductase | H2O + NAD+ + 5-Oxopentanoate ⇌ Glutarate + 2 H+ + NADH | cytosol | 1.2.1.20 | - | -
Glutaryl-CoA synthetase | ATP + CoA + Glutarate → ADP + Glutaryl-CoA mitochondria + Phosphate | cytosol | 6.2.1.6 | k141_105_274 | -
Glutaryl CoAdihydrolipoamide S succinyltransferase | S-Glutaryldihydrolipoamide + CoA ⇌ Dihydrolipoamide + Glutaryl-CoA mitochondria | cytosol | 2.3.1.61 | k141_114_52 | -
Piperideine dehydrogenase | 2 H2O + NAD+ + Piperideine → 5-Aminopentanoate + H+ + NADH | cytosol | 1.5.1 | - | -
2 Oxoadipatelipoamde 2 oxidoreductase decarboxylating and acceptor succinylating | 2 Oxoadipate + H+ + Lipoamide → S-Glutaryldihydrolipoamide + CO2 | cytosol | 1.2.4.2 | k141_114_52 | -

Subsystem: Lysine metabolism